Cardiolipin Biosynthesis CL(18:0/22:5(4Z,7Z,10Z,13Z,16Z)/18:0/18:1(9Z)) (SMP0290798)

Organism: Mus musculus
Category: Metabolite Pathway / Metabolic

Summary:
Cardiolipin (CL) is an important component of the inner mitochondrial membrane where it constitutes about 20% of the total lipid composition. It is essential for the optimal function of numerous enzymes that are involved in mitochondrial energy metabolism (Wikipedia). Cardiolipin biosynthesis occurs mainly in the mitochondria, but there also exists an alternative synthesis route for CDP-diacylglycerol that takes place in the endoplasmic reticulum. This second route may supplement this pathway. All membrane-localized enzymes are coloured dark green in the image. First, dihydroxyacetone phosphate (or glycerone phosphate) from glycolysis is used by the cytosolic enzyme glycerol-3-phosphate dehydrogenase [NAD(+)] to synthesize sn-glycerol 3-phosphate. Second, the mitochondrial outer membrane enzyme glycerol-3-phosphate acyltransferase esterifies an acyl-group to the sn-1 position of sn-glycerol 3-phosphate to form 1-acyl-sn-glycerol 3-phosphate (lysophosphatidic acid or LPA). Third, the enzyme 1-acyl-sn-glycerol-3-phosphate acyltransferase converts LPA into phosphatidic acid (PA or 1,2-diacyl-sn-glycerol 3-phosphate) by esterifying an acyl-group to the sn-2 position of the glycerol backbone. PA is then transferred to the inner mitochondrial membrane to continue cardiolipin synthesis. Fourth, magnesium-dependent phosphatidate cytidylyltransferase catalyzes the conversion of PA into CDP-diacylglycerol. Fifth, CDP-diacylglycerol--glycerol-3-phosphate 3-phosphatidyltransferase synthesizes phosphatidylglycerophosphate (PGP). Sixth, phosphatidylglycerophosphatase and protein-tyrosine phosphatase dephosphorylates PGP to form phosphatidylglycerol (PG). Last, cardiolipin synthase catalyzes the synthesis of cardiolipin by transferring a phosphatidyl group from a second CDP-diacylglycerol to PG. It requires a divalent metal cation cofactor.

References:
PMID 3027100, PMID 3755721, PMID 3015943, PMID 1721057, PMID 16682971, PMID 16141072